One subsystem of AGORA2 Mycobacterium abscessus M93, a genome-scale metabolic model of Mycobacterium abscessus M93, version 2.01: 17 reactions and 20 genes.
Reactions are grouped by the subsystem they have in other AGORA2 strains.

- 5 Methyltetrahydropteroyltri L glutamate + S-Adenosyl-L-homocysteine + H+ <-> S-Adenosyl-L-methionine + Tetrahydropteroyltri L glutamate in the cytoplasm. Methyltransferase (EC 2.1.1.-), encoded by OUW_RS22350. MetaNetX MNXR29256.
- S-Adenosyl-L-homocysteine + H2O <-> Adenosine + L-homocysteine in the cytoplasm. Adenosylhomocysteinase (EC 3.3.1.1), encoded by OUW_RS17785. MetaNetX MNXR578.
- O-Acetyl-L-homoserine + Reduced thioredoxin + thiosulfate(2-) <-> Acetate + H+ + L-homocysteine + Sulfite + Oxidized thioredoxin in the cytoplasm. O-Acetyl-L-homoserine acetate-lyase (EC 2.5.1.49), encoded by OUW_RS01750 or OUW_RS18215. MetaNetX MNXR93985.
- O-Acetyl-L-serine + Reduced thioredoxin + thiosulfate(2-) <-> Acetate + L-cysteine + H+ + Sulfite + Oxidized thioredoxin in the cytoplasm. cysteine synthase (Thiosulfate) (EC 2.5.1.47), encoded by OUW_RS06440. MetaNetX MNXR82091.
- L-cysteine + H2O -> Hydrogen sulfide + Ammonium + Pyruvate in the cytoplasm. Cysteine Desulfhydrase (EC 4.4.1.1), encoded by OUW_RS06805 or OUW_RS16040. MetaNetX MNXR82085.
- O-Acetyl-L-homoserine + Hydrogen sulfide -> Acetate + H+ + L-homocysteine in the cytoplasm. O-acetylhomoserine (thiol)-lyase (EC 2.5.1.49), encoded by 1149134.5.1171.peg or 1149134.5.4629.peg. MetaNetX MNXR30666.
- L-homocysteine + L-serine -> L-cystathionine + H2O in the cytoplasm. Cystathionine Beta-Synthase (EC 4.2.1.22), encoded by 1149134.5.3074_7.peg or 1149134.5.3585_8.peg or 1149134.5.3663_5.peg or 1149134.5.3864_7.peg. Rhea 10115; KEGG R01290; MetaNetX MNXR97019.
- L-cystathionine + H2O -> 2-Oxobutanoate + L-cysteine + Ammonium in the cytoplasm. Cystathionine G-Lyase (EC 4.4.1.1), encoded by OUW_RS06805 or OUW_RS16040. Rhea 14008; KEGG R01001; MetaNetX MNXR97012.
- 5-Methyltetrahydrofolate + L-homocysteine -> H+ + L-methionine + 5,6,7,8-Tetrahydrofolate in the cytoplasm. Methionine Synthase (EC 2.1.1.13), encoded by 1149134.5.719.peg. Rhea 11175; KEGG R00946; MetaNetX MNXR101481.
- ATP + H2O + L-methionine -> S-Adenosyl-L-methionine + phosphate + Diphosphate in the cytoplasm. Methionine Adenosyltransferase (EC 2.5.1.6), encoded by OUW_RS13220. Rhea 21083; KEGG R00177; MetaNetX MNXR101407.
- L-Methionine Sulfoxide + Reduced thioredoxin <-> H2O + L-methionine + Oxidized thioredoxin in the cytoplasm. L-methionine-S-oxide reductase, reversible (EC 1.8.4.13, 1.8.4.14), encoded by OUW_RS07345. MetaNetX MNXR83306.
- 5 Methyltetrahydropteroyltri L glutamate + L-homocysteine -> L-methionine + Tetrahydropteroyltri L glutamate in the cytoplasm. 5 methyltetrahydropteroyltriglutamate homocysteine S methyltransferase (EC 2.1.1.14), encoded by 1149134.5.323_18.peg. MetaNetX MNXR7613.
- O-Acetyl-L-serine + Hydrogen sulfide -> Acetate + L-cysteine + H+ in the cytoplasm. cysteine synthase (EC 2.5.1.47), encoded by 1149134.5.3074_7.peg or 1149134.5.3585_8.peg or 1149134.5.3663_5.peg or 1149134.5.3864_7.peg. MetaNetX MNXR30965.
- Hydrogen sulfide + O-Succinyl-L-homoserine -> H+ + L-homocysteine + Succinate in the cytoplasm. O-succinylhomoserine lyase (H2S), irreversible (EC 4.2.99.9), encoded by OUW_RS18215 or OUW_RS01750. MetaNetX MNXR32404.
- Acetyl-CoA + L-homoserine <-> O-Acetyl-L-homoserine + CoA in the cytoplasm. homoserine O-trans-acetylase (EC 2.3.1.31), encoded by 1149134.5.1170.peg. MetaNetX MNXR3046.
- Phosphoadenosine phosphosulfate + Reduced thioredoxin -> 2 H+ + adenosine 3,5-bismonophosphate(4-) + Sulfite + Oxidized thioredoxin in the cytoplasm. RE3009C, encoded by OUW_RS04505 and OUW_RS04505. MetaNetX MNXR83571.
- Acetyl-CoA + L-serine -> O-Acetyl-L-serine + CoA in the cytoplasm. Serine acetyltransferase (EC 2.3.1.30), encoded by 1149134.5.1540_4.peg. MetaNetX MNXR4808.

Subsystem: Methionine and cysteine metabolism